Exopolysaccharide biosynthesis - Streptococcus pneumoniae SPNA45 (serotype 3)
KEGG pathway snu00543
Organism: Streptococcus pneumoniae SPNA45 (serotype 3) (Prokaryotes > Bacteria > Bacilli > Streptococcus)
Derived from the reference map by orthology, which does not show that the pathway is active here.
Class: Metabolism > Glycan biosynthesis and metabolism

## Genes
cysE (SPNA45_01510): serine acetyltransferase [K00640; EC 2.3.1.30]
